Isoprenoid Biosynthesis in Wigglesworthia glossinidia endosymbiont of Glossina brevipalpis
Subsystem of Wigglesworthia_glossinidia_endosymbiont_of_Glossina_brevipalpis_SEED_model (yw595/SEED), a genome-scale metabolic model of Wigglesworthia glossinidia endosymbiont of Glossina brevipalpis. It holds 3 reactions and 2 genes.

1. MECDPDH
   NADH + H+ + 2-C-methyl-D-erythritol2-4-cyclodiphosphate => H2O + NAD + 1-Hydroxy-2-methyl-2-butenyl 4-diphosphate  (cytosol)
   Genes: peg.571

2. 1-hydroxy-2-methyl-2-(E)-butenyl 4-diphosphate reductase (ipdp), EC 1.17.1.2
   NADH + H+ + 1-Hydroxy-2-methyl-2-butenyl 4-diphosphate => H2O + NAD + Isopentenyldiphosphate  (cytosol)
   Genes: peg.290

3. 1-hydroxy-2-methyl-2-(E)-butenyl 4-diphosphate reductase (dmpp), EC 1.17.1.2
   NADH + H+ + 1-Hydroxy-2-methyl-2-butenyl 4-diphosphate => H2O + NAD + DMAPP  (cytosol)
   Genes: peg.290